SRR9275431.asm1 (Gibbons-Lab/2021_microbiome_course_data): PHAs Metabolism
Organism: an organism or community that the file does not name
95 reactions and 3 genes.
The model file names no subsystems; reactions are grouped by the subsystem or pathway that their identifiers have in BiGG, VMH, KEGG or MetaCyc, so a group may be only a fragment of its pathway.

1. 3 Hydroxyacyl ACPCoA Transacylase (3HAACOAT80)
   (R)-3-Hydroxyoctanoyl-[acyl-carrier protein] + Coenzyme A ⇌ Acyl carrier protein + (R)-Hydroxyoctanoyl-CoA  (cytosol)

2. 3 hydroxyacyl Coa dehydratase   3R  3 hydroxyoctanoyl CoA (RECOAH3)
   (R)-Hydroxyoctanoyl-CoA ⇌ H2O + Trans-Oct-2-enoyl-CoA  (cytosol)
   Genes: k141_1_36

3. R hydroxy acyl CoA thioesterase  C80 (RHACOAE80)
   (R)-Hydroxyoctanoyl-CoA + H2O → 3 hydroxyoctanoic acid + Coenzyme A + H+  (cytosol)

4. R 3 Hydroxyacid Acyl CoA Synthetase  C80 (ACSPHAC80)
   3 hydroxyoctanoic acid + ATP + Coenzyme A → (R)-Hydroxyoctanoyl-CoA + AMP + Diphosphate  (cytosol)
   Genes: k141_22_17

5. 3R  3 Hydroxyacyl CoANADP oxidoreductase (RHACOAR80), EC 1.1.1.36
   3-Oxooctanoyl-CoA + H+ + Nicotinamide adenine dinucleotide phosphate - reduced ⇌ (R)-Hydroxyoctanoyl-CoA + Nicotinamide adenine dinucleotide phosphate  (cytosol)
   Genes: k141_105_31

6. R 3 Hydroxyacid Acyl CoA Synthetase  C40 (ACSPHAC40)
   ATP + (R)-3-Hydroxybutanoate + Coenzyme A → (R)-3-Hydroxybutyryl-CoA + AMP + Diphosphate  (cytosol)
   Genes: k141_22_17

7. 3R  3 Hydroxyacyl CoANADP oxidoreductase (RHACOAR100), EC 1.1.1.36
   3-Oxodecanoyl-CoA + H+ + Nicotinamide adenine dinucleotide phosphate - reduced ⇌ (R)-Hydroxydecanoyl-CoA + Nicotinamide adenine dinucleotide phosphate  (cytosol)
   Genes: k141_105_31

8. 3 hydroxyacyl Coa dehydratase   3R  3 hydroxydecanoyl CoA (RECOAH4)
   (R)-Hydroxydecanoyl-CoA ⇌ Trans-Dec-2-enoyl-CoA + H2O  (cytosol)
   Genes: k141_1_36

9. R hydroxy acyl CoA thioesterase  C100 (RHACOAE100)
   (R)-Hydroxydecanoyl-CoA + H2O → 3 hydroxydecanoic acid + Coenzyme A + H+  (cytosol)

10. R 3 Hydroxyacid Acyl CoA Synthetase  C100 (ACSPHAC100)
   3 hydroxydecanoic acid + ATP + Coenzyme A → (R)-Hydroxydecanoyl-CoA + AMP + Diphosphate  (cytosol)
   Genes: k141_22_17

11. 3R  3 Hydroxyacyl CoANADP oxidoreductase (RHACOAR101)
   3 oxo 4Z decenoyl CoA + H+ + Nicotinamide adenine dinucleotide phosphate - reduced ⇌ 3 Hydroxy 4Z decenoyl CoA + Nicotinamide adenine dinucleotide phosphate  (cytosol)
   Genes: k141_105_31

12. 3 hydroxyacyl Coa dehydratase   R  3 hydroxy  4Z  decenyl CoA (RECOAH26)
   3 Hydroxy 4Z decenoyl CoA ⇌ 2 trans 4 cis decadienoyl CoA + H2O  (cytosol)
   Genes: k141_1_36

13. R hydroxy phenyl acyl CoA thioesterase  C101 (RHACOAEP101)
   3 Hydroxy 4Z decenoyl CoA + H2O → 3 Hydroxy 4Z decenic acid + Coenzyme A + H+  (cytosol)

14. R 3 Hydroxyacid Acyl CoA Synthetase  C101 (ACSPHAC101)
   3 Hydroxy 4Z decenic acid + ATP + Coenzyme A → 3 Hydroxy 4Z decenoyl CoA + AMP + Diphosphate  (cytosol)
   Genes: k141_22_17

15. R  Hydroxyacyl CoANADP oxidoreductase (RHACOAR120)
   3-Oxododecanoyl-CoA + H+ + Nicotinamide adenine dinucleotide phosphate - reduced ⇌ (R)-3-Hydroxydodecanoyl-CoA + Nicotinamide adenine dinucleotide phosphate  (cytosol)
   Genes: k141_105_31

16. 3 hydroxyacyl Coa dehydratase   3R  3 hydroxydodecanoyl CoA (RECOAH5)
   (R)-3-Hydroxydodecanoyl-CoA ⇌ Trans-Dodec-2-enoyl-CoA + H2O  (cytosol)
   Genes: k141_1_36

17. R hydroxy acyl CoA thioesterase  C120 (RHACOAE120)
   (R)-3-Hydroxydodecanoyl-CoA + H2O → 3 Hydroxydodecanoic acid + Coenzyme A + H+  (cytosol)

18. R 3 Hydroxyacid Acyl CoA Synthetase  C120 (ACSPHAC120)
   3 Hydroxydodecanoic acid + ATP + Coenzyme A → (R)-3-Hydroxydodecanoyl-CoA + AMP + Diphosphate  (cytosol)
   Genes: k141_22_17

19. R  Hydroxyacyl CoANADP oxidoreductase (RHACOAR121d5)
   3 oxo 5Z dodedecenyl CoA + H+ + Nicotinamide adenine dinucleotide phosphate - reduced ⇌ (R)-Hydroxydodecanoyl-5-en-CoA + Nicotinamide adenine dinucleotide phosphate  (cytosol)
   Genes: k141_105_31

20. 3 hydroxyacyl Coa dehydratase   3R  3 hydroxy  5Z  dodedecenyl CoA (RECOAH22)
   (R)-Hydroxydodecanoyl-5-en-CoA ⇌ Trans cis dodedeca 2 5 dienoyl CoA + H2O  (cytosol)
   Genes: k141_1_36

21. R hydroxy acyl CoA thioesterase  C121 (RHACOAE121)
   (R)-Hydroxydodecanoyl-5-en-CoA + H2O → 3 Hydroxydodecanoic 5 en acid + Coenzyme A + H+  (cytosol)

22. R 3 Hydroxyacid Acyl CoA Synthetase  C121 (ACSPHAC121)
   3 Hydroxydodecanoic 5 en acid + ATP + Coenzyme A → (R)-Hydroxydodecanoyl-5-en-CoA + AMP + Diphosphate  (cytosol)
   Genes: k141_22_17

23. R  Hydroxyacyl CoANADP oxidoreductase (RHACOAR121d6)
   3 oxo 6Z dodedecenyl CoA + H+ + Nicotinamide adenine dinucleotide phosphate - reduced ⇌ 3 hydroxy 6Z dodedecenyl CoA + Nicotinamide adenine dinucleotide phosphate  (cytosol)
   Genes: k141_105_31

24. 3 hydroxyacyl Coa dehydratase   R  3 hydroxy  6Z  dodedecenyl CoA (RECOAH25)
   3 hydroxy 6Z dodedecenyl CoA ⇌ Trans cis dodedec 2 6 dienoyl CoA + H2O  (cytosol)
   Genes: k141_1_36

25. R hydroxy acyl CoA thioesterase  C121d6 (RHACOAE121d6)
   3 hydroxy 6Z dodedecenyl CoA + H2O → 3 Hydroxydodecanoic 6 en acid + Coenzyme A + H+  (cytosol)

26. R 3 Hydroxyacid Acyl CoA Synthetase  C121d6 (ACSPHAC121d6)
   3 Hydroxydodecanoic 6 en acid + ATP + Coenzyme A → 3 hydroxy 6Z dodedecenyl CoA + AMP + Diphosphate  (cytosol)
   Genes: k141_22_17

27. 3R  3 Hydroxyacyl CoANADP oxidoreductase (RHACOAR140), EC 1.1.1.36
   3-Oxotetradecanoyl-CoA + H+ + Nicotinamide adenine dinucleotide phosphate - reduced ⇌ (R)-3-hydroxytetradecanoyl-coa + Nicotinamide adenine dinucleotide phosphate  (cytosol)
   Genes: k141_105_31

28. 3 hydroxyacyl Coa dehydratase   3R  3 hydroxytetradecanoyl CoA (RECOAH6)
   (R)-3-hydroxytetradecanoyl-coa ⇌ H2O + Trans-Tetradec-2-enoyl-CoA  (cytosol)
   Genes: k141_1_36

29. R hydroxy acyl CoA thioesterase  C140 (RHACOAE140)
   (R)-3-hydroxytetradecanoyl-coa + H2O → 3 Hydroxytetradecanoic acid + Coenzyme A + H+  (cytosol)

30. R 3 Hydroxyacid Acyl CoA Synthetase  C140 (ACSPHAC140)
   3 Hydroxytetradecanoic acid + ATP + Coenzyme A → (R)-3-hydroxytetradecanoyl-coa + AMP + Diphosphate  (cytosol)
   Genes: k141_22_17

31. R  Hydroxyacyl CoANADP oxidoreductase (RHACOAR141d5)
   3 oxo 5Z tetradecenyl CoA + H+ + Nicotinamide adenine dinucleotide phosphate - reduced ⇌ 3 hydroxy 5Z tetradecenyl CoA + Nicotinamide adenine dinucleotide phosphate  (cytosol)
   Genes: k141_105_31

32. 3 hydroxyacyl Coa dehydratase   3R  3 hydroxy  5Z  tetradecenyl CoA (RECOAH23)
   3 hydroxy 5Z tetradecenyl CoA ⇌ H2O + Trans cis tetradeca 2 5 dienoyl CoA  (cytosol)
   Genes: k141_1_36

33. R hydroxy acyl CoA thioesterase  C141 (RHACOAE141d5)
   3 hydroxy 5Z tetradecenyl CoA + H2O → 3 hydroxy 5Z tetradecenic acid + Coenzyme A + H+  (cytosol)

34. R 3 Hydroxyacid Acyl CoA Synthetase  C141 (ACSPHAC141d5)
   3 hydroxy 5Z tetradecenic acid + ATP + Coenzyme A → 3 hydroxy 5Z tetradecenyl CoA + AMP + Diphosphate  (cytosol)
   Genes: k141_22_17

35. R  Hydroxyacyl CoANADP oxidoreductase (RHACOAR141d7)
   3 oxo 7Z tetradecenyl CoA + H+ + Nicotinamide adenine dinucleotide phosphate - reduced ⇌ (R)-3-hydroxy-cis-myristol-7-eoyl-CoA + Nicotinamide adenine dinucleotide phosphate  (cytosol)
   Genes: k141_105_31

36. 3 hydroxyacyl Coa dehydratase   3R  3 hydroxy  7Z  tetradecenyl CoA (RECOAH21)
   (R)-3-hydroxy-cis-myristol-7-eoyl-CoA ⇌ H2O + Trans cis tetradeca 2 7 dienoyl CoA  (cytosol)
   Genes: k141_1_36

37. R hydroxy acyl CoA thioesterase  C141 (RHACOAE141)
   (R)-3-hydroxy-cis-myristol-7-eoyl-CoA + H2O → 3 hydroxy cis myristol 7 en + Coenzyme A + H+  (cytosol)

38. R 3 Hydroxyacid Acyl CoA Synthetase  C141 (ACSPHAC141)
   3 hydroxy cis myristol 7 en + ATP + Coenzyme A → (R)-3-hydroxy-cis-myristol-7-eoyl-CoA + AMP + Diphosphate  (cytosol)
   Genes: k141_22_17

39. R  Hydroxyacyl CoANADP oxidoreductase (RHACOAR142)
   3 oxo 5Z 8Z tetradec dienyl CoA + H+ + Nicotinamide adenine dinucleotide phosphate - reduced ⇌ 3 hydroxy 5Z 8Z tetradecedienyl CoA + Nicotinamide adenine dinucleotide phosphate  (cytosol)
   Genes: k141_105_31

40. 3 hydroxyacyl Coa dehydratase   3R  3 hydroxy 5Z 8Z  tetradecedienyl CoA (RECOAH24)
   3 hydroxy 5Z 8Z tetradecedienyl CoA ⇌ H2O + Trans cis cis tetradec 2 5 8 trienoyl CoA  (cytosol)
   Genes: k141_1_36

41. R hydroxy acyl CoA thioesterase  C142 (RHACOAE142)
   3 hydroxy 5Z 8Z tetradecedienyl CoA + H2O → 3 hydroxy 5Z 8Z tetradecedienic acid + Coenzyme A + H+  (cytosol)

42. R 3 Hydroxyacid Acyl CoA Synthetase  C142 (ACSPHAC142)
   3 hydroxy 5Z 8Z tetradecedienic acid + ATP + Coenzyme A → 3 hydroxy 5Z 8Z tetradecedienyl CoA + AMP + Diphosphate  (cytosol)
   Genes: k141_22_17

43. 3R  3 Hydroxyacyl CoANADP oxidoreductase (RHACOAR60), EC 1.1.1.36
   3-Oxohexanoyl-CoA + H+ + Nicotinamide adenine dinucleotide phosphate - reduced ⇌ (R)-Hydroxyhexanoyl-CoA + Nicotinamide adenine dinucleotide phosphate  (cytosol)
   Genes: k141_105_31

44. 3 hydroxyacyl Coa dehydratase   3R  3 hydroxyhexanoyl CoA (RECOAH2)
   (R)-Hydroxyhexanoyl-CoA ⇌ H2O + Trans-Hex-2-enoyl-CoA  (cytosol)
   Genes: k141_1_36

45. R hydroxy acyl CoA thioesterase  C60 (RHACOAE60)
   (R)-Hydroxyhexanoyl-CoA + H2O → 3 hydroxyhexanoic acid + Coenzyme A + H+  (cytosol)

46. R 3 Hydroxyacid Acyl CoA Synthetase  C60 (ACSPHAC60)
   3 hydroxyhexanoic acid + ATP + Coenzyme A → (R)-Hydroxyhexanoyl-CoA + AMP + Diphosphate  (cytosol)
   Genes: k141_22_17

47. 3R  3 Hydroxyacyl CoANADP oxidoreductase (RHACOAR70)
   3 oxoheptanoyl CoA + H+ + Nicotinamide adenine dinucleotide phosphate - reduced ⇌ 3 Hydroxyheptanoyl CoA + Nicotinamide adenine dinucleotide phosphate  (cytosol)
   Genes: k141_105_31

48. 3 hydroxyacyl Coa dehydratase   3R  3 hydroxyheptanoyl CoA (RECOAH9)
   3 Hydroxyheptanoyl CoA ⇌ H2O + Hep 2 enoyl CoA  (cytosol)
   Genes: k141_1_36

49. R hydroxy acyl CoA thioesterase  C70 (RHACOAE70)
   3 Hydroxyheptanoyl CoA + H2O → 3 hydroxyheptanoic acid + Coenzyme A + H+  (cytosol)

50. R 3 Hydroxyacid Acyl CoA Synthetase  C70 (ACSPHAC70)
   3 hydroxyheptanoic acid + ATP + Coenzyme A → 3 Hydroxyheptanoyl CoA + AMP + Diphosphate  (cytosol)
   Genes: k141_22_17

51. 3R  3 Hydroxyacyl CoANADP oxidoreductase (RHACOAR90)
   3 Oxononanoyl CoA + H+ + Nicotinamide adenine dinucleotide phosphate - reduced ⇌ 3 Hydroxynonanoyl CoA + Nicotinamide adenine dinucleotide phosphate  (cytosol)
   Genes: k141_105_31

52. 3 hydroxyacyl Coa dehydratase   3R  3 hydroxynonanoyl CoA (RECOAH10)
   3 Hydroxynonanoyl CoA ⇌ H2O + Nona 2 enoyl CoA  (cytosol)
   Genes: k141_1_36

53. R hydroxy acyl CoA thioesterase  C90 (RHACOAE90)
   3 Hydroxynonanoyl CoA + H2O → 3 hydroxynonanoic acid + Coenzyme A + H+  (cytosol)

54. R 3 Hydroxyacid Acyl CoA Synthetase  C90 (ACSPHAC90)
   3 hydroxynonanoic acid + ATP + Coenzyme A → 3 Hydroxynonanoyl CoA + AMP + Diphosphate  (cytosol)
   Genes: k141_22_17

55. R  Hydroxyacyl CoANADP oxidoreductase (RHACOARP100)
   3 Oxophenyldecanoyl CoA + H+ + Nicotinamide adenine dinucleotide phosphate - reduced ⇌ 3 Hydroxyphenyldecanoyl CoA + Nicotinamide adenine dinucleotide phosphate  (cytosol)
   Genes: k141_105_31

56. 3 hydroxyacyl Coa dehydratase   3R  3 hydroxyphenyldecanoyl CoA (RECOAH11)
   3 Hydroxyphenyldecanoyl CoA ⇌ H2O + Phenyl deca 2 enoyl CoA  (cytosol)
   Genes: k141_1_36

57. R hydroxy phenyl acyl CoA thioesterase  Phenyl C100 (RHACOAEP100)
   3 Hydroxyphenyldecanoyl CoA + H2O → 3 Hydroxy 10 phenyldecanoic acid + Coenzyme A + H+  (cytosol)

58. R 3 Hydroxyacid Acyl CoA Synthetase  Phenyl C100 (ACSPHACP100)
   3 Hydroxy 10 phenyldecanoic acid + ATP + Coenzyme A → 3 Hydroxyphenyldecanoyl CoA + AMP + Diphosphate  (cytosol)
   Genes: k141_22_17

59. R  Hydroxyacyl CoANADP oxidoreductase (RHACOARP40)
   3 Oxophenylbutanoyl CoA + H+ + Nicotinamide adenine dinucleotide phosphate - reduced ⇌ 3 Hydroxyphenylbutanoyl CoA + Nicotinamide adenine dinucleotide phosphate  (cytosol)
   Genes: k141_105_31

60. 3 hydroxyacyl Coa dehydratase   3R  3 hydroxyphenylbutanoyl CoA (RECOAH17)
   3 Hydroxyphenylbutanoyl CoA ⇌ H2O + 4 Phenyl but 2 enoyl CoA  (cytosol)
   Genes: k141_1_36

61. R hydroxy phenyl acyl CoA thioesterase  Phenyl C40 (RHACOAEP40)
   3 Hydroxyphenylbutanoyl CoA + H2O → 3 Hydroxyphenylbutanoic acid + Coenzyme A + H+  (cytosol)

62. R 3 Hydroxyacid Acyl CoA Synthetase  Phenyl C40 (ACSPHACP40)
   3 Hydroxyphenylbutanoic acid + ATP + Coenzyme A → 3 Hydroxyphenylbutanoyl CoA + AMP + Diphosphate  (cytosol)
   Genes: k141_22_17

63. R  Hydroxyacyl CoANADP oxidoreductase (RHACOARP50)
   3 Oxophenylpentanoyl CoA + H+ + Nicotinamide adenine dinucleotide phosphate - reduced ⇌ 3 Hydroxyphenylpentanoyl CoA + Nicotinamide adenine dinucleotide phosphate  (cytosol)
   Genes: k141_105_31

64. 3 hydroxyacyl Coa dehydratase   3R  3 hydroxyphenylpentanoyl CoA (RECOAH16)
   3 Hydroxyphenylpentanoyl CoA ⇌ H2O + Phenyl pent 2 enoyl CoA  (cytosol)
   Genes: k141_1_36

65. R hydroxy phenyl acyl CoA thioesterase  Phenyl C50 (RHACOAEP50)
   3 Hydroxyphenylpentanoyl CoA + H2O → 3 Hydroxy 5 phenylpentanoic acic + Coenzyme A + H+  (cytosol)

66. R 3 Hydroxyacid Acyl CoA Synthetase  Phenyl C50 (ACSPHACP50)
   3 Hydroxy 5 phenylpentanoic acic + ATP + Coenzyme A → 3 Hydroxyphenylpentanoyl CoA + AMP + Diphosphate  (cytosol)
   Genes: k141_22_17

67. R  Hydroxyacyl CoANADP oxidoreductase (RHACOARP60)
   3 Oxophenylhexanoyl CoA + H+ + Nicotinamide adenine dinucleotide phosphate - reduced ⇌ 3 Hydroxyphenylhexanoyl CoA + Nicotinamide adenine dinucleotide phosphate  (cytosol)
   Genes: k141_105_31

68. 3 hydroxyacyl Coa dehydratase   3R  3 hydroxyphenylhexanoyl CoA (RECOAH15)
   3 Hydroxyphenylhexanoyl CoA ⇌ H2O + Phenyl hexa 2 enoyl CoA  (cytosol)
   Genes: k141_1_36

69. R hydroxy phenyl acyl CoA thioesterase  Phenyl C60 (RHACOAEP60)
   3 Hydroxyphenylhexanoyl CoA + H2O → 3 Hydroxy 6 phenylhexanoic acid + Coenzyme A + H+  (cytosol)

70. R 3 Hydroxyacid Acyl CoA Synthetase  Phenyl C60 (ACSPHACP60)
   3 Hydroxy 6 phenylhexanoic acid + ATP + Coenzyme A → 3 Hydroxyphenylhexanoyl CoA + AMP + Diphosphate  (cytosol)
   Genes: k141_22_17

71. R  Hydroxyacyl CoANADP oxidoreductase (RHACOARP70)
   3 Oxophenylheptanoyl CoA + H+ + Nicotinamide adenine dinucleotide phosphate - reduced ⇌ 3 Hydroxyphenylheptanoyl CoA + Nicotinamide adenine dinucleotide phosphate  (cytosol)
   Genes: k141_105_31

72. 3 hydroxyacyl Coa dehydratase   3R  3 hydroxyphenylheptanoyl CoA (RECOAH14)
   3 Hydroxyphenylheptanoyl CoA ⇌ H2O + Phenyl hepta 2 enoyl CoA  (cytosol)
   Genes: k141_1_36

73. R hydroxy phenyl acyl CoA thioesterase  Phenyl C70 (RHACOAEP70)
   3 Hydroxyphenylheptanoyl CoA + H2O → 3 Hydroxy 7 phenylheptanoic acid + Coenzyme A + H+  (cytosol)

74. R 3 Hydroxyacid Acyl CoA Synthetase  Phenyl C70 (ACSPHACP70)
   3 Hydroxy 7 phenylheptanoic acid + ATP + Coenzyme A → 3 Hydroxyphenylheptanoyl CoA + AMP + Diphosphate  (cytosol)
   Genes: k141_22_17

75. R  Hydroxyacyl CoANADP oxidoreductase (RHACOARP80)
   3 Oxophenyloctanoyl CoA + H+ + Nicotinamide adenine dinucleotide phosphate - reduced ⇌ 3 Hydroxyphenyloctanoyl CoA + Nicotinamide adenine dinucleotide phosphate  (cytosol)
   Genes: k141_105_31

76. 3 hydroxyacyl Coa dehydratase   3R  3 hydroxyphenyloctanoyl CoA (RECOAH13)
   3 Hydroxyphenyloctanoyl CoA ⇌ H2O + Phenyl octa 2 enoyl CoA  (cytosol)
   Genes: k141_1_36

77. R hydroxy phenyl acyl CoA thioesterase  Phenyl C80 (RHACOAEP80)
   3 Hydroxyphenyloctanoyl CoA + H2O → 3 Hydroxy 8 phenyloctanoic acid + Coenzyme A + H+  (cytosol)

78. R 3 Hydroxyacid Acyl CoA Synthetase  Phenyl C80 (ACSPHACP80)
   3 Hydroxy 8 phenyloctanoic acid + ATP + Coenzyme A → 3 Hydroxyphenyloctanoyl CoA + AMP + Diphosphate  (cytosol)
   Genes: k141_22_17

79. R  Hydroxyacyl CoANADP oxidoreductase (RHACOARP90)
   3 Oxophenylnonanoyl CoA + H+ + Nicotinamide adenine dinucleotide phosphate - reduced ⇌ 3 Hydroxyphenylnonanoyl CoA + Nicotinamide adenine dinucleotide phosphate  (cytosol)
   Genes: k141_105_31

80. 3 hydroxyacyl Coa dehydratase   3R  3 hydroxyphenylnonanoyl CoA (RECOAH12)
   3 Hydroxyphenylnonanoyl CoA ⇌ H2O + Phenyl nona 2 enoyl CoA  (cytosol)
   Genes: k141_1_36

81. R hydroxy phenyl acyl CoA thioesterase  Phenyl C90 (RHACOAEP90)
   3 Hydroxyphenylnonanoyl CoA + H2O → 3 Hydroxy 9 phenylnonanoic acid + Coenzyme A + H+  (cytosol)

82. R 3 Hydroxyacid Acyl CoA Synthetase  Phenyl C90 (ACSPHACP90)
   3 Hydroxy 9 phenylnonanoic acid + ATP + Coenzyme A → 3 Hydroxyphenylnonanoyl CoA + AMP + Diphosphate  (cytosol)
   Genes: k141_22_17

83. R  Hydroxyacyl CoANADP oxidoreductase (RHACOART60)
   3 Oxo 6 acetylthiohexanoyl CoA + H+ + Nicotinamide adenine dinucleotide phosphate - reduced ⇌ 3 Hydroxy 6 acetylthiohexanoyl CoA + Nicotinamide adenine dinucleotide phosphate  (cytosol)
   Genes: k141_105_31

84. 3 hydroxyacyl Coa dehydratase   3R  3 hydroxy 6 acetylthiohexanoyl CoA (RECOAH19)
   3 Hydroxy 6 acetylthiohexanoyl CoA ⇌ 6 acetylthiohex 2 enoyl CoA + H2O  (cytosol)
   Genes: k141_1_36

85. R hydroxy acetylthio acyl CoA thioesterase  Acetylthio C60 (RHACOAET60)
   3 Hydroxy 6 acetylthiohexanoyl CoA + H2O → 3 Hydroxy 6acetylthiohexanoic acid + Coenzyme A + H+  (cytosol)

86. R 3 Hydroxyacid Acyl CoA Synthetase  Acetylthio C60 (ACSPHACT60)
   3 Hydroxy 6acetylthiohexanoic acid + ATP + Coenzyme A → 3 Hydroxy 6 acetylthiohexanoyl CoA + AMP + Diphosphate  (cytosol)
   Genes: k141_22_17

87. R 3 Hydroxyacid Acyl CoA Synthetase  C160 (ACSPHAC160)
   3 Hydroxyhexadecanoic acid + ATP + Coenzyme A → 3 Hydroxyhexadecanoyl CoA + AMP + Diphosphate  (cytosol)
   Genes: k141_22_17

88. 3 hydroxyacyl Coa dehydratase   3R  3 hydroxyhexadecanoyl CoA (RECOAH7)
   3 Hydroxyhexadecanoyl CoA ⇌ H2O + Trans-Hexadec-2-enoyl-CoA  (cytosol)
   Genes: k141_1_36

89. R hydroxy acyl CoA thioesterase  C160 (RHACOAE160)
   3 Hydroxyhexadecanoyl CoA + H2O → 3 Hydroxyhexadecanoic acid + Coenzyme A + H+  (cytosol)

90. R 3 Hydroxyacid Acyl CoA Synthetase  C50 (ACSPHAC50)
   3 Hydroxypentanoic acid + ATP + Coenzyme A → 3 Hydroxpypentoyl CoA + AMP + Diphosphate  (cytosol)
   Genes: k141_22_17

91. 3 hydroxyacyl Coa dehydratase   3R  3 hydroxypentanoyl CoA (RECOAH8)
   3 Hydroxpypentoyl CoA ⇌ H2O + Pent-2-enoyl-CoA  (cytosol)
   Genes: k141_1_36

92. R hydroxy acyl CoA thioesterase  C50 (RHACOAE50)
   3 Hydroxpypentoyl CoA + H2O → 3 Hydroxypentanoic acid + Coenzyme A + H+  (cytosol)

93. R 3 Hydroxyacid Acyl CoA Synthetase  Acetylthio C40 (ACSPHACT40)
   3 Hydroxy 4 acetylthiobutanoic acid + ATP + Coenzyme A → 3 Hydroxy 4 acetylthiobutanyl CoA + AMP + Diphosphate  (cytosol)
   Genes: k141_22_17

94. 3 hydroxyacyl Coa dehydratase   3R  3 hydroxy 4 acetylthiobutanoyl CoA (RECOAH20)
   3 Hydroxy 4 acetylthiobutanyl CoA ⇌ 4 acetylthiobut 2 enoyl CoA + H2O  (cytosol)
   Genes: k141_1_36

95. R hydroxy acetylthio acyl CoA thioesterase  Acetylthio C40 (RHACOAET40)
   3 Hydroxy 4 acetylthiobutanyl CoA + H2O → 3 Hydroxy 4 acetylthiobutanoic acid + Coenzyme A + H+  (cytosol)

Genes: k141_22_17, k141_1_36, k141_105_31